Penicillin and cephalosporin biosynthesis in Synechococcus sp. PCC 7502
Subsystem of Path2Models BMID000000142420, a genome-scale metabolic model of Synechococcus sp. PCC 7502. It holds 1 reaction and 1 gene.
The model assigns no subsystems; reactions are grouped by the KEGG pathway of their KEGG reaction, so a group may be only a fragment of its pathway. Arrows are two-way because the pipeline did not curate directions.

1. R04872 (MNXR5551_i), EC 1.21.3.1
   isopenicillin N(1-) + 2 H2O <-> N-[(5S)-5-ammonio-5-carboxylatopentanoyl]-L-cysteinyl-D-valinate + dioxygen  (intracellular)
   Genes: Syn7502_02086
   KEGG R04872